methyl ketone biosynthesis (engineered) in an organism or community that the file does not name
Subsystem of Prokaryote_Universal (emmamglass/reconstructor), a genome-scale metabolic model of an organism or community that the file does not name. It holds 4 reactions.
The model file names no subsystems; reactions are grouped by the subsystem or pathway that their identifiers have in BiGG, VMH, KEGG or MetaCyc, so a group may be only a fragment of its pathway.

1. Butyryl-Coenzyme A Synthetase, EC 6.2.1.2
   ATP + CoA + Carboxylates <-> PPi + AMP + H+ + ACYL-COA  (cytosol)

2. rxn44617_c
   ATP + CoA + Fatty-Acids <-> PPi + AMP + H+ + ACYL-COA  (cytosol)

3. RXN-13247, EC 3.1.2.-
   H2O + 3-KETOACYL-COA <-> CoA + H+ + 3-Keto acid  (cytosol)

4. RXN-13248, EC 4.1.1.-
   H+ + 3-Keto acid <-> CO2 + Methylketones  (cytosol)